A KEGG organism pathway
Organism: Treponema pallidum subsp. pallidum Chicago (Prokaryotes > Bacteria > Spirochaetota > Treponema) (part 2 of 2)
Genes are placed on KEGG's reference pathway by orthology. The organism may not use every step.

## Further reactions
D-Glucose 1-phosphate <=> D-Glucose 6-phosphate (R08639, EC 5.4.2.2). Catalysed by phosphoglucomutase: TPChic_0642.
Hexadecanoic acid <=> Palmitoyl-CoA. ATP + Hexadecanoic acid + CoA <=> AMP + Palmitoyl-CoA + Diphosphate (R01280, EC 6.2.1.3). Catalysed by long-chain-fatty-acid---CoA ligase: TPChic_0145.
D-Ribose 5-phosphate <=> 5-Phospho-alpha-D-ribose 1-diphosphate. ATP + D-Ribose 5-phosphate <=> AMP + 5-Phospho-alpha-D-ribose 1-diphosphate (R01049, EC 2.7.6.1). Catalysed by ribose-phosphate pyrophosphokinase: TPChic_0294.
CoA <=> Acyl-carrier protein. CoA + Apo-[acyl-carrier protein] <=> Adenosine 3',5'-bisphosphate + Acyl-carrier protein (R01625, EC 2.7.8.7). Catalysed by holo-[acyl-carrier protein] synthase: acpS (TPChic_0828).
Propanoyl-CoA <=> Propanoyl phosphate. Propanoyl-CoA + Orthophosphate <=> Propanoyl phosphate + CoA (R00921, EC 2.3.1.8). Catalysed by phosphate acetyltransferase: pta.
L-Glutamate <=> D-Glutamate (R00260, EC 5.1.1.3). Catalysed by glutamate racemase: murI (TPChic_0406).
2-Oxoglutarate <=> L-Glutamate. 2 L-Glutamate + NADP+ <=> L-Glutamine + 2-Oxoglutarate + NADPH + H+ (R00114, EC 1.4.1.13). Catalysed by glutamate synthase (NADPH) small chain: gltA.
(4R)-4-Hydroxy-2-oxoglutarate <=> L-erythro-4-Hydroxyglutamate. L-erythro-4-Hydroxyglutamate + 2-Oxoglutarate <=> (4R)-4-Hydroxy-2-oxoglutarate + L-Glutamate (R05052, EC 2.6.1.1). Catalysed by aspartate aminotransferase: TPChic_0223.
Pyridoxine <=> Pyridoxine phosphate. ATP + Pyridoxine <=> ADP + Pyridoxine phosphate (R01909, EC 2.7.1.35). Catalysed by pyridoxine kinase: thiD (TPChic_0115).
Pyruvate <=> (R)-Lactate. (R)-Lactate + NAD+ <=> Pyruvate + NADH + H+ (R00704, EC 1.1.1.28). Catalysed by D-lactate dehydrogenase: TPChic_0037.
L-Cysteate <=> 3-Sulfopyruvate. L-Cysteate + 2-Oxoglutarate <=> 3-Sulfopyruvate + L-Glutamate (R02433, EC 2.6.1.1). Catalysed by aspartate aminotransferase: TPChic_0223.
D-Alanine <=> D-Alanyl-D-alanine. ATP + 2 D-Alanine <=> ADP + Orthophosphate + D-Alanyl-D-alanine (R01150, EC 6.3.2.4). Catalysed by D-alanine-D-alanine ligase: TPChic_0670.
3-Sulfinylpyruvate <=> 3-Sulfino-L-alanine. 3-Sulfino-L-alanine + 2-Oxoglutarate <=> 3-Sulfinylpyruvate + L-Glutamate (R02619, EC 2.6.1.1). Catalysed by aspartate aminotransferase: TPChic_0223.
L-Cysteine + [Enzyme]-cysteine <=> [Enzyme]-S-sulfanylcysteine. [Enzyme]-cysteine + L-Cysteine <=> [Enzyme]-S-sulfanylcysteine + L-Alanine (R07460, EC 2.8.1.7). Catalysed by cysteine desulfurase: TPChic_0863.
Mercaptopyruvate <=> L-Cysteine. L-Cysteine + 2-Oxoglutarate <=> Mercaptopyruvate + Glutamate (R00896, EC 2.6.1.1). Catalysed by aspartate aminotransferase: TPChic_0223.
Oxaloacetate <=> Pyruvate. Oxaloacetate + 2 Sodium cation <=> Pyruvate + CO2 + 2 Sodium cation (R12212, EC 7.2.4.2). Catalysed by oxaloacetate decarboxylase (Na+ extruding) subunit alpha: oadA (TPChic_0056); oxaloacetate decarboxylase (Na+ extruding) subunit gamma: TPChic_0055; carboxybiotin decarboxylase: TPChic_0057.
D-Fructose 6-phosphate <=> D-Fructose 1,6-bisphosphate. Diphosphate + D-Fructose 6-phosphate <=> Orthophosphate + D-Fructose 1,6-bisphosphate (R00764, EC 2.7.1.90). Catalysed by diphosphate-dependent phosphofructokinase: TPChic_0542.
GTP <=> 3',5'-Cyclic GMP. GTP <=> 3',5'-Cyclic GMP + Diphosphate (R00434, EC 4.6.1.1). Catalysed by adenylate cyclase: TPChic_0485.
Xanthosine 5'-phosphate <=> Xanthosine. Xanthosine 5'-phosphate + H2O <=> Xanthosine + Orthophosphate (R02719, EC 3.1.3.5). Catalysed by 5'/3'-nucleotidase: TPChic_0419; 5'-nucleotidase / UDP-sugar diphosphatase: nadN.
Xanthosine <=> Xanthine. Xanthosine + Orthophosphate <=> Xanthine + alpha-D-Ribose 1-phosphate (R02297, EC 2.4.2.1). Catalysed by purine-nucleoside phosphorylase: deoD.
dGTP <=> dGMP. dGTP + H2O <=> dGMP + Diphosphate (R01855, EC 3.6.1.-). Catalysed by XTP/dITP diphosphohydrolase: rdgB (TPChic_0438).
Deoxyguanosine <=> dGMP. dGMP + H2O <=> Deoxyguanosine + Orthophosphate (R01968, EC 3.1.3.5). Catalysed by 5'/3'-nucleotidase: TPChic_0419; 5'-nucleotidase / UDP-sugar diphosphatase: nadN.
Deoxyguanosine <=> Guanine. Deoxyguanosine + Orthophosphate <=> Guanine + 2-Deoxy-D-ribose 1-phosphate (R01969, EC 2.4.2.1). Catalysed by purine-nucleoside phosphorylase: deoD.
Folinic acid <=> 5,10-Methenyltetrahydrofolate. ATP + Folinic acid + H+ <=> ADP + Orthophosphate + 5,10-Methenyltetrahydrofolate (R02301, EC 6.3.3.2). Catalysed by 5-formyltetrahydrofolate cyclo-ligase: TPChic_0694.
Tetrahydrofolate <=> 10-Formyltetrahydrofolate. L-Methionyl-tRNA + 10-Formyltetrahydrofolate <=> Tetrahydrofolate + N-Formylmethionyl-tRNA (R03940, EC 2.1.2.9). Catalysed by methionyl-tRNA formyltransferase: fmt (TPChic_0756).
Adenosine <=> Adenine. Adenosine + Orthophosphate <=> Adenine + alpha-D-Ribose 1-phosphate (R01561, EC 2.4.2.1). Catalysed by purine-nucleoside phosphorylase: deoD.
AMP <=> Adenine. AMP + Diphosphate <=> Adenine + 5-Phospho-alpha-D-ribose 1-diphosphate (R00190, EC 2.4.2.7). Catalysed by adenine phosphoribosyltransferase: TPChic_1039.
ATP <=> 3',5'-Cyclic AMP. ATP <=> 3',5'-Cyclic AMP + Diphosphate (R00089, EC 4.6.1.1). Catalysed by adenylate cyclase: TPChic_0485.
dADP <=> dAMP. ATP + dAMP <=> ADP + dADP (R01547, EC 2.7.4.3). Catalysed by adenylate kinase: TPChic_0595.
dAMP <=> Deoxyadenosine. dAMP + H2O <=> Deoxyadenosine + Orthophosphate (R02088, EC 3.1.3.5). Catalysed by 5'/3'-nucleotidase: TPChic_0419; 5'-nucleotidase / UDP-sugar diphosphatase: nadN.
Deoxyadenosine <=> Adenine. Deoxyadenosine + Orthophosphate <=> Adenine + 2-Deoxy-D-ribose 1-phosphate (R02557, EC 2.4.2.1). Catalysed by purine-nucleoside phosphorylase: deoD.
1-(5'-Phosphoribosyl)-5-amino-4-imidazolecarboxamide <=> 5-Amino-4-imidazolecarboxyamide. 1-(5'-Phosphoribosyl)-5-amino-4-imidazolecarboxamide + Diphosphate <=> 5-Amino-4-imidazolecarboxyamide + 5-Phospho-alpha-D-ribose 1-diphosphate (R04378, EC 2.4.2.7). Catalysed by adenine phosphoribosyltransferase: TPChic_1039.
Hypoxanthine <=> Deoxyinosine. Deoxyinosine + Orthophosphate <=> Hypoxanthine + 2-Deoxy-D-ribose 1-phosphate (R02748, EC 2.4.2.1). Catalysed by purine-nucleoside phosphorylase: deoD.
Dimethylallyl diphosphate <=> tRNA containing 6-isopentenyladenosine. Dimethylallyl diphosphate + tRNA adenine <=> Diphosphate + tRNA containing 6-isopentenyladenosine (R01122, EC 2.5.1.75). Catalysed by tRNA dimethylallyltransferase: miaA (TPChic_0637).
D-Fructose <=> D-Fructose 6-phosphate. ATP + D-Fructose <=> ADP + D-Fructose 6-phosphate (R00760, EC 2.7.1.1). Catalysed by hexokinase: TPChic_0505.
D-Fructose 1-phosphate <=> Glycerone phosphate. D-Fructose 1-phosphate <=> Glycerone phosphate + D-Glyceraldehyde (R02568, EC 4.1.2.13). Catalysed by fructose-bisphosphate aldolase, class II: fba.
beta-D-Glucose <=> beta-D-Glucose 6-phosphate. ATP + beta-D-Glucose <=> ADP + beta-D-Glucose 6-phosphate (R01600, EC 2.7.1.1). Catalysed by hexokinase: TPChic_0505.
CMP <=> Cytidine. CMP + H2O <=> Cytidine + Orthophosphate (R00511, EC 3.1.3.5). Catalysed by 5'/3'-nucleotidase: TPChic_0419; 5'-nucleotidase / UDP-sugar diphosphatase: nadN.
CDP <=> CMP. ATP + CMP <=> ADP + CDP (R00512, EC 2.7.4.25). Catalysed by CMP/dCMP kinase: TPChic_0342.
dUDP <=> dUMP. ATP + dUMP <=> ADP + dUDP (R02098, EC 2.7.4.9). Catalysed by dTMP kinase: tmk.
dUMP <=> dCMP. dCMP + H2O <=> dUMP + Ammonia (R01663, EC 3.5.4.12). Catalysed by dCMP deaminase: TPChic_0274.
L-Lysine <=> (3S)-3,6-Diaminohexanoate (R00461, EC 5.4.3.2). Catalysed by lysine 2,3-aminomutase: TPChic_0121.
Glutaconyl-1-CoA <=> Crotonoyl-CoA. Glutaconyl-1-CoA <=> Crotonoyl-CoA + CO2 (R03028, EC 1.3.8.6, 7.2.4.5). Catalysed by carboxybiotin decarboxylase: TPChic_0057.
alpha-D-Ribose 1-phosphate <=> D-Ribose 5-phosphate (R01057, EC 5.4.2.2). Catalysed by phosphoglucomutase: TPChic_0642.
UMP <=> Uridine. UMP + H2O <=> Uridine + Orthophosphate (R00963, EC 3.1.3.5). Catalysed by 5'/3'-nucleotidase: TPChic_0419; 5'-nucleotidase / UDP-sugar diphosphatase: nadN.
UMP <=> Uracil. UMP + Diphosphate <=> Uracil + 5-Phospho-alpha-D-ribose 1-diphosphate (R00966, EC 2.4.2.9). Catalysed by uracil phosphoribosyltransferase: TPChic_0448.
Thiamin diphosphate <=> Thiamin triphosphate. Thiamin diphosphate + ADP <=> Thiamin triphosphate + AMP (R11319, EC 2.7.4.3). Catalysed by adenylate kinase: TPChic_0595.
meso-2,6-Diaminoheptanedioate <=> UDP-N-acetylmuramoyl-L-alanyl-gamma-D-glutamyl-meso-2,6-diaminopimelate. ATP + UDP-N-acetylmuramoyl-L-alanyl-D-glutamate + meso-2,6-Diaminoheptanedioate <=> ADP + Orthophosphate + UDP-N-acetylmuramoyl-L-alanyl-gamma-D-glutamyl-meso-2,6-diaminopimelate (R02788, EC 6.3.2.13). Catalysed by UDP-N-acetylmuramoyl-L-alanyl-D-glutamate--2,6-diaminopimelate ligase: TPChic_0933.
UDP-N-acetylmuramoyl-L-alanyl-gamma-D-glutamyl-meso-2,6-diaminopimelate <=> UDP-N-acetylmuramoyl-L-alanyl-D-glutamyl-6-carboxy-L-lysyl-D-alanyl-D-alanine. ATP + UDP-N-acetylmuramoyl-L-alanyl-gamma-D-glutamyl-meso-2,6-diaminopimelate + D-Alanyl-D-alanine <=> ADP + Orthophosphate + UDP-N-acetylmuramoyl-L-alanyl-D-glutamyl-6-carboxy-L-lysyl-D-alanyl-D-alanine (R04617, EC 6.3.2.10). Catalysed by UDP-N-acetylmuramoyl-tripeptide--D-alanyl-D-alanine ligase: TPChic_0386.
UDP-N-acetylmuramoyl-L-alanyl-D-glutamyl-6-carboxy-L-lysyl-D-alanyl-D-alanine <=> Undecaprenyl-diphospho-N-acetylmuramoyl-L-alanyl-D-glutamyl-meso-2,6-diaminopimeloyl-D-alanyl-D-alanine. UDP-N-acetylmuramoyl-L-alanyl-D-glutamyl-6-carboxy-L-lysyl-D-alanyl-D-alanine + di-trans,poly-cis-Undecaprenyl phosphate <=> UMP + Undecaprenyl-diphospho-N-acetylmuramoyl-L-alanyl-D-glutamyl-meso-2,6-diaminopimeloyl-D-alanyl-D-alanine (R05630, EC 2.7.8.13). Catalysed by phospho-N-acetylmuramoyl-pentapeptide-transferase: TPChic_0345.
Undecaprenyl-diphospho-N-acetylmuramoyl-L-alanyl-D-glutamyl-meso-2,6-diaminopimeloyl-D-alanyl-D-alanine <=> Undecaprenyl-diphospho-N-acetylmuramoyl-(N-acetylglucosamine)-L-alanyl-D-glutamyl-meso-2,6-diaminopimeloyl-D-alanyl-D-alanine. Undecaprenyl-diphospho-N-acetylmuramoyl-L-alanyl-D-glutamyl-meso-2,6-diaminopimeloyl-D-alanyl-D-alanine + UDP-N-acetyl-alpha-D-glucosamine <=> Undecaprenyl-diphospho-N-acetylmuramoyl-(N-acetylglucosamine)-L-alanyl-D-glutamyl-meso-2,6-diaminopimeloyl-D-alanyl-D-alanine + UDP (R05032, EC 2.4.1.227). Catalysed by UDP-N-acetylglucosamine--N-acetylmuramyl-(pentapeptide) pyrophosphoryl-undecaprenol N-acetylglucosamine transferase: murG (TPChic_0523).
Nicotinate D-ribonucleotide <=> Nicotinate. Nicotinate D-ribonucleotide + Diphosphate + ADP + Orthophosphate <=> Nicotinate + 5-Phospho-alpha-D-ribose 1-diphosphate + ATP + H2O + H+ (R01724, EC 6.3.4.21). Catalysed by nicotinate phosphoribosyltransferase: TPChic_0628.
Nicotinate D-ribonucleotide <=> Nicotinate D-ribonucleoside. Nicotinate D-ribonucleotide + H2O <=> Nicotinate D-ribonucleoside + Orthophosphate (R03346, EC 3.1.3.5). Catalysed by 5'/3'-nucleotidase: TPChic_0419; 5'-nucleotidase / UDP-sugar diphosphatase: nadN.
Nicotinate D-ribonucleoside <=> Nicotinate. Nicotinate D-ribonucleoside + Orthophosphate <=> Nicotinate + alpha-D-Ribose 1-phosphate + H+ (R02295, EC 2.4.2.1). Catalysed by purine-nucleoside phosphorylase: deoD.
NAD+ <=> NADP+. ATP + NAD+ <=> ADP + NADP+ (R00104, EC 2.7.1.23). Catalysed by NAD+ kinase: TPChic_0441.
dCDP <=> dCMP. ATP + dCMP <=> ADP + dCDP (R01665, EC 2.7.4.25). Catalysed by CMP/dCMP kinase: TPChic_0342.
L-Alanine <=> D-Alanine (R00401, EC 5.1.1.1). Catalysed by alanine racemase: alr (TPChic_0681).
Pyridoxamine phosphate <=> Pyridoxamine. ATP + Pyridoxamine <=> ADP + Pyridoxamine phosphate (R02493, EC 2.7.1.35). Catalysed by pyridoxine kinase: thiD.
Thymidine <=> dTMP. dTMP + H2O <=> Thymidine + Orthophosphate (R01569, EC 3.1.3.5). Catalysed by 5'/3'-nucleotidase: TPChic_0419; 5'-nucleotidase / UDP-sugar diphosphatase: nadN.
Biotin <=> Biotinyl-5'-AMP. ATP + Biotin <=> Diphosphate + Biotinyl-5'-AMP (R01074, EC 6.3.4.15). Catalysed by BirA family transcriptional regulator, biotin operon repressor / biotin---[acetyl-CoA-carboxylase] ligase: TPChic_0357.
Biotinyl-5'-AMP <=> Holo-[carboxylase]. Biotinyl-5'-AMP + Apo-[carboxylase] <=> AMP + Holo-[carboxylase] (R05145, EC 6.3.4.15). Catalysed by BirA family transcriptional regulator, biotin operon repressor / biotin---[acetyl-CoA-carboxylase] ligase: TPChic_0357.
Propanoate <=> Propanoyl phosphate. ATP + Propanoate <=> ADP + Propanoyl phosphate (R01353, EC 2.7.2.1). Catalysed by acetate kinase: ackA.
D-Tagatose 6-phosphate <=> D-Tagatose 1,6-bisphosphate. D-Tagatose 6-phosphate + ATP <=> D-Tagatose 1,6-bisphosphate + ADP (R03236, EC 2.7.1.11). Catalysed by 6-phosphofructokinase 1: TPChic_0108.
D-Tagatose 6-phosphate <=> D-Tagatose 1,6-bisphosphate. CTP + D-Tagatose 6-phosphate <=> CDP + D-Tagatose 1,6-bisphosphate (R03237, EC 2.7.1.11). Catalysed by 6-phosphofructokinase 1: TPChic_0108.
D-Tagatose 6-phosphate <=> D-Tagatose 1,6-bisphosphate. UTP + D-Tagatose 6-phosphate <=> UDP + D-Tagatose 1,6-bisphosphate (R03238, EC 2.7.1.11). Catalysed by 6-phosphofructokinase 1: TPChic_0108.
D-Tagatose 6-phosphate <=> D-Tagatose 1,6-bisphosphate. ITP + D-Tagatose 6-phosphate <=> IDP + D-Tagatose 1,6-bisphosphate (R03239, EC 2.7.1.11). Catalysed by 6-phosphofructokinase 1: TPChic_0108.
3'-Phosphoadenylyl sulfate <=> Adenylyl sulfate. 3'-Phosphoadenylyl sulfate + H2O <=> Adenylyl sulfate + Orthophosphate (R00508, EC 3.1.3.7). Catalysed by bifunctional oligoribonuclease and PAP phosphatase NrnA: TPChic_0436.
sn-Glycerol 3-phosphate <=> Glycerone phosphate. sn-Glycerol 3-phosphate + NAD+ <=> Glycerone phosphate + NADH + H+ (R00842, EC 1.1.1.94). Catalysed by glycerol-3-phosphate dehydrogenase (NAD(P)+): TPChic_1009.
sn-Glycerol 3-phosphate <=> Glycerone phosphate. sn-Glycerol 3-phosphate + NADP+ <=> Glycerone phosphate + NADPH + H+ (R00844, EC 1.1.1.94). Catalysed by glycerol-3-phosphate dehydrogenase (NAD(P)+): TPChic_1009.
CDP-diacylglycerol <=> Phosphatidylglycerophosphate. CDP-diacylglycerol + sn-Glycerol 3-phosphate <=> CMP + Phosphatidylglycerophosphate (R01801, EC 2.7.8.5). Catalysed by CDP-diacylglycerol---glycerol-3-phosphate 3-phosphatidyltransferase: pgsA (TPChic_0256), TPChic_0730.
D-Glucose 6-phosphate <=> D-Glucose. ATP + D-Glucose <=> ADP + D-Glucose 6-phosphate (R00299, EC 2.7.1.1). Catalysed by hexokinase: TPChic_0505.
D-Glucose 6-phosphate <=> D-Fructose 6-phosphate (R00771, EC 5.3.1.9). Catalysed by glucose-6-phosphate isomerase: pgi.
4-Hydroxy-2-oxoglutarate <=> Glyoxylate. 4-Hydroxy-2-oxoglutarate <=> Pyruvate + Glyoxylate (R00470, EC 4.1.3.42). Catalysed by 2-dehydro-3-deoxyphosphogluconate aldolase / (4S)-4-hydroxy-2-oxoglutarate aldolase: TPChic_0568.
L-Asparagine <=> L-Aspartate. ATP + L-Aspartate + Ammonia <=> AMP + Diphosphate + L-Asparagine (R00483, EC 6.3.1.1). Catalysed by aspartate--ammonia ligase: asnA (TPChic_0556).
ITP <=> IMP. ITP + H2O <=> IMP + Diphosphate (R00720, EC 3.6.1.66). Catalysed by XTP/dITP diphosphohydrolase: rdgB.
ITP <=> IDP. ATP + IDP <=> ADP + ITP (R00722, EC 2.7.4.6). Catalysed by nucleoside-diphosphate kinase: TPChic_1010.
Deoxycytidine <=> dCMP. dCMP + H2O <=> Deoxycytidine + Orthophosphate (R01664, EC 3.1.3.5). Catalysed by 5'/3'-nucleotidase: TPChic_0419; 5'-nucleotidase / UDP-sugar diphosphatase: nadN.
D-Glucosamine <=> D-Glucosamine 6-phosphate. ATP + D-Glucosamine <=> ADP + D-Glucosamine 6-phosphate (R01961, EC 2.7.1.1). Catalysed by hexokinase: TPChic_0505.
Nicotinamide-beta-riboside <=> Nicotinamide. Nicotinamide-beta-riboside + Orthophosphate <=> Nicotinamide + alpha-D-Ribose 1-phosphate (R02294, EC 2.4.2.1). Catalysed by purine-nucleoside phosphorylase: deoD.
Nicotinamide-beta-riboside <=> Nicotinamide D-ribonucleotide. Nicotinamide D-ribonucleotide + H2O <=> Nicotinamide-beta-riboside + Orthophosphate (R02323, EC 3.1.3.5). Catalysed by 5'/3'-nucleotidase: TPChic_0419; 5'-nucleotidase / UDP-sugar diphosphatase: nadN.
Nicotinamide D-ribonucleotide <=> NAD+. ATP + Nicotinamide D-ribonucleotide <=> Diphosphate + NAD+ (R00137, EC 2.7.7.18). Catalysed by nicotinate-nucleotide adenylyltransferase: nadD.
Deoxyuridine <=> dUMP. dUMP + H2O <=> Deoxyuridine + Orthophosphate (R02102, EC 3.1.3.5). Catalysed by 5'/3'-nucleotidase: TPChic_0419; 5'-nucleotidase / UDP-sugar diphosphatase: nadN.
Deoxyuridine <=> Uracil. Deoxyuridine + Orthophosphate <=> Uracil + 2-Deoxy-D-ribose 1-phosphate (R02484, EC 2.4.2.3, 2.4.2.1). Catalysed by uridine phosphorylase: udp; purine-nucleoside phosphorylase: deoD.
beta-D-Fructose 6-phosphate <=> alpha-D-Glucose 6-phosphate. alpha-D-Glucose 6-phosphate <=> beta-D-Fructose 6-phosphate (R02740, EC 5.3.1.9). Catalysed by glucose-6-phosphate isomerase: pgi.
2-Deoxy-D-ribose 5-phosphate <=> D-Glyceraldehyde 3-phosphate. 2-Deoxy-D-ribose 5-phosphate <=> D-Glyceraldehyde 3-phosphate + Acetaldehyde (R01066, EC 4.1.2.4). Catalysed by deoxyribose-phosphate aldolase: deoC (TPChic_0264).
UDP-N-acetylmuramoyl-L-alanine <=> UDP-N-acetylmuramoyl-L-alanyl-D-glutamate. ATP + UDP-N-acetylmuramoyl-L-alanine + D-Glutamate <=> ADP + Orthophosphate + UDP-N-acetylmuramoyl-L-alanyl-D-glutamate (R02783, EC 6.3.2.9). Catalysed by UDP-N-acetylmuramoylalanine--D-glutamate ligase: murD (TPChic_0903).
UDP-N-acetylmuramoyl-L-alanyl-gamma-D-glutamyl-L-lysine <=> UDPMurNAc(oyl-L-Ala-D-gamma-Glu-L-Lys-D-Ala-D-Ala). ATP + UDP-N-acetylmuramoyl-L-alanyl-gamma-D-glutamyl-L-lysine + D-Alanyl-D-alanine <=> ADP + Orthophosphate + UDPMurNAc(oyl-L-Ala-D-gamma-Glu-L-Lys-D-Ala-D-Ala) (R04573, EC 6.3.2.10). Catalysed by UDP-N-acetylmuramoyl-tripeptide--D-alanyl-D-alanine ligase: TPChic_0386.
UDPMurNAc(oyl-L-Ala-D-gamma-Glu-L-Lys-D-Ala-D-Ala) <=> MurAc(oyl-L-Ala-D-gamma-Glu-L-Lys-D-Ala-D-Ala)-diphospho-undecaprenol. UDPMurNAc(oyl-L-Ala-D-gamma-Glu-L-Lys-D-Ala-D-Ala) + di-trans,poly-cis-Undecaprenyl phosphate <=> UMP + MurAc(oyl-L-Ala-D-gamma-Glu-L-Lys-D-Ala-D-Ala)-diphospho-undecaprenol (R05629, EC 2.7.8.13). Catalysed by phospho-N-acetylmuramoyl-pentapeptide-transferase: TPChic_0345.
MurAc(oyl-L-Ala-D-gamma-Glu-L-Lys-D-Ala-D-Ala)-diphospho-undecaprenol <=> Undecaprenyl-diphospho-N-acetylmuramoyl-(N-acetylglucosamine)-L-alanyl-gamma-D-glutamyl-L-lysyl-D-alanyl-D-alanine. MurAc(oyl-L-Ala-D-gamma-Glu-L-Lys-D-Ala-D-Ala)-diphospho-undecaprenol + UDP-N-acetyl-alpha-D-glucosamine <=> Undecaprenyl-diphospho-N-acetylmuramoyl-(N-acetylglucosamine)-L-alanyl-gamma-D-glutamyl-L-lysyl-D-alanyl-D-alanine + UDP (R05662, EC 2.4.1.227). Catalysed by UDP-N-acetylglucosamine--N-acetylmuramyl-(pentapeptide) pyrophosphoryl-undecaprenol N-acetylglucosamine transferase: murG.
XTP <=> Xanthosine 5'-phosphate. XTP + H2O <=> Xanthosine 5'-phosphate + Diphosphate (R02720, EC 3.6.1.66). Catalysed by XTP/dITP diphosphohydrolase: rdgB.
Pantetheine <=> Pantetheine 4'-phosphate. ATP + Pantetheine <=> ADP + Pantetheine 4'-phosphate (R02971, EC 2.7.1.33). Catalysed by type III pantothenate kinase: TPChic_0431.
UDP-N-acetylmuramoyl-L-alanine <=> UDP-N-acetylmuramate. ATP + UDP-N-acetylmuramate + L-Alanine <=> ADP + Orthophosphate + UDP-N-acetylmuramoyl-L-alanine (R03193, EC 6.3.2.8). Catalysed by UDP-N-acetylmuramate--alanine ligase: murC (TPChic_0341).
3'-AMP <=> Adenosine. 3'-AMP + H2O <=> Adenosine + Orthophosphate (R01562, EC 3.1.3.6). Catalysed by 5'/3'-nucleotidase: TPChic_0419.
3'-UMP <=> Uridine. 3'-UMP + H2O <=> Uridine + Orthophosphate (R01877, EC 3.1.3.6). Catalysed by 5'/3'-nucleotidase: TPChic_0419.
L-Selenocysteine <=> L-Alanine + Hydrogen selenide. L-Selenocysteine + Reduced acceptor <=> Hydrogen selenide + L-Alanine + Acceptor (R03599, EC 4.4.1.16). Catalysed by cysteine desulfurase / selenocysteine lyase: TPChic_0614.
Glutaminyl-tRNA <=> L-Glutamyl-tRNA(Gln). Glutaminyl-tRNA + L-Glutamate + Orthophosphate + ADP <=> L-Glutamyl-tRNA(Gln) + L-Glutamine + ATP + H2O (R03905, EC 6.3.5.7). Catalysed by aspartyl-tRNA(Asn)/glutamyl-tRNA(Gln) amidotransferase subunit A: TPChic_1020; aspartyl-tRNA(Asn)/glutamyl-tRNA(Gln) amidotransferase subunit B: TPChic_1021.
3'-CMP <=> Cytidine. 3'-CMP + H2O <=> Cytidine + Orthophosphate (R02370, EC 3.1.3.6). Catalysed by 5'/3'-nucleotidase: TPChic_0419.
L-Selenomethionine <=> Selenomethionyl-tRNA(Met). ATP + L-Selenomethionine + tRNA(Met) <=> AMP + Diphosphate + Selenomethionyl-tRNA(Met) (R04773, EC 6.1.1.10). Catalysed by methionyl-tRNA synthetase: TPChic_0798.
Guanosine 3'-phosphate <=> Guanosine. Guanosine 3'-phosphate + H2O <=> Guanosine + Orthophosphate (R02148, EC 3.1.3.6). Catalysed by 5'/3'-nucleotidase: TPChic_0419.

## Other genes on the map
TPChic_0426: V-type ATP synthase alpha chain 1 [K02117; EC 7.1.2.2, 7.2.2.1]
TPChic_0529: V-type ATP synthase alpha chain 2 [K02117; EC 7.1.2.2, 7.2.2.1]
ntpB (TPChic_0427): V-type sodium ATPase, B subunit [K02118]
TPChic_0528: V-type ATP synthase beta chain 2 [K02118]
TPChic_0428: V-type ATPase, D subunit [K02120]
TPChic_0527: V-type ATPase, D subunit [K02120]
TPChic_0530: V-type ATPase, subunit E, putative [K02121]
TPChic_0429: V-type ATP synthase subunit I 1 [K02123]
TPChic_0430: V-type ATP synthase subunit K [K02124]
TPChic_0760: penicillin-binding protein [K03587; EC 3.4.16.4]
TPChic_0705: penicillin-binding protein [K05366; EC 2.4.99.28, 3.4.16.4]
mrdA (TPChic_0500): penicillin-binding protein 2 [K05515; EC 3.4.16.4]
TPChic_0800: serine-type D-Ala-D-Ala carboxypeptidase [K07258; EC 3.4.16.4]

The pathway described above: Metabolic pathways - Treponema pallidum subsp. pallidum Chicago
KEGG pathway tph01100

## Modules complete in this genome
Pyrimidine ribonucleotide biosynthesis, UMP => UDP/UTP,CDP/CTP (M00052)
Deoxyribonucleotide biosynthesis, ADP/GDP/CDP/UDP => dATP/dGTP/dCTP/dUTP (M00053)
beta-Oxidation, acyl-CoA synthesis (M00086)
PRPP biosynthesis, ribose-5P => PRPP (M00005)
Phosphate acetyltransferase-acetate kinase pathway, acetyl-CoA => acetate (M00579)
Pyruvate oxidation, pyruvate => acetyl-CoA (M00307)
Pyrimidine deoxyribonucleotide biosynthesis, UDP => dTTP (M00938)

## Related pathways
Glycolysis / Gluconeogenesis; Citrate cycle (TCA cycle); Pentose phosphate pathway; Fructose and mannose metabolism; Galactose metabolism; Fatty acid biosynthesis; Oxidative phosphorylation; Purine metabolism; Pyrimidine metabolism; Alanine, aspartate and glutamate metabolism; Cysteine and methionine metabolism; Lysine biosynthesis; Arginine and proline metabolism; Carbapenem biosynthesis; Phenylalanine, tyrosine and tryptophan biosynthesis; Taurine and hypotaurine metabolism; Selenocompound metabolism; D-Amino acid metabolism; Glutathione metabolism; Starch and sucrose metabolism; Amino sugar and nucleotide sugar metabolism; Streptomycin biosynthesis; Exopolysaccharide biosynthesis; Peptidoglycan biosynthesis; Teichoic acid biosynthesis; Glycerophospholipid metabolism; Pyruvate metabolism; Glyoxylate and dicarboxylate metabolism; Propanoate metabolism; Butanoate metabolism; One carbon pool by folate; Methane metabolism; Carbon fixation by Calvin cycle; Other carbon fixation pathways; Thiamine metabolism; Riboflavin metabolism; Vitamin B6 metabolism; Nicotinate and nicotinamide metabolism; Pantothenate and CoA biosynthesis; Biotin metabolism; Folate biosynthesis; Terpenoid backbone biosynthesis; Limonene degradation
